Fatty acid degradation in Saccharomyces cerevisiae S288C
Subsystem of The Consensus Genome-Scale Metabolic Model of Yeast (hongzhonglu/digital_cell_course), a genome-scale metabolic model of Saccharomyces cerevisiae S288C. It holds 4 reactions and 2 genes.

- 2 acetyl-CoA <-> acetoacetyl-CoA + coenzyme A in the cytoplasm. acetyl-CoA C-acetyltransferase (EC 2.3.1.9), encoded by ERG10 [YPL028W].
- 2 acetyl-CoA <-> acetoacetyl-CoA + coenzyme A in the mitochondrion. acetyl-CoA C-acetyltransferase (EC 2.3.1.9), encoded by ERG10 [YPL028W].
- trans-3,cis-5-dodecadienoyl-CoA -> trans-2,trans-4-dodecadienoyl-CoA in the peroxisome. delta(3,5)-delta(2,4)-dienoyl-CoA isomerase (trans-3,cis-5-dodecadienoyl-CoA) (EC 5.3.3.-), encoded by DCI1 [YOR180C]. PMID 12697341.
- trans-3,cis-5-tetradecadienoyl-CoA -> trans-2,trans-4-tetradecadienoyl-CoA in the peroxisome. delta(3,5)-delta(2,4)-dienoyl-CoA isomerase (trans-3,cis-5-tetradecadienoyl-CoA) (EC 5.3.3.-), encoded by DCI1 [YOR180C]. PMID 12697341.